Cardiolipin Biosynthesis CL(13:0/15:0/i-16:0/i-17:0) (SMP0194897)

Organism: Homo sapiens
Category: Metabolite Pathway / Metabolic

Description:
Cardiolipin (CL) is an important component of the inner mitochondrial membrane where it constitutes about 20% of the total lipid composition. It is essential for the optimal function of numerous enzymes that are involved in mitochondrial energy metabolism (Wikipedia). Cardiolipin biosynthesis occurs mainly in the mitochondria, but there also exists an alternative synthesis route for CDP-diacylglycerol that takes place in the endoplasmic reticulum. This second route may supplement this pathway. All membrane-localized enzymes are coloured dark green in the image. First, dihydroxyacetone phosphate (or glycerone phosphate) from glycolysis is used by the cytosolic enzyme glycerol-3-phosphate dehydrogenase [NAD(+)] to synthesize sn-glycerol 3-phosphate. Second, the mitochondrial outer membrane enzyme glycerol-3-phosphate acyltransferase esterifies an acyl-group to the sn-1 position of sn-glycerol 3-phosphate to form 1-acyl-sn-glycerol 3-phosphate (lysophosphatidic acid or LPA). Third, the enzyme 1-acyl-sn-glycerol-3-phosphate acyltransferase converts LPA into phosphatidic acid (PA or 1,2-diacyl-sn-glycerol 3-phosphate) by esterifying an acyl-group to the sn-2 position of the glycerol backbone. PA is then transferred to the inner mitochondrial membrane to continue cardiolipin synthesis. Fourth, magnesium-dependent phosphatidate cytidylyltransferase catalyzes the conversion of PA into CDP-diacylglycerol. Fifth, CDP-diacylglycerol--glycerol-3-phosphate 3-phosphatidyltransferase synthesizes phosphatidylglycerophosphate (PGP). Sixth, phosphatidylglycerophosphatase and protein-tyrosine phosphatase dephosphorylates PGP to form phosphatidylglycerol (PG). Last, cardiolipin synthase catalyzes the synthesis of cardiolipin by transferring a phosphatidyl group from a second CDP-diacylglycerol to PG. It requires a divalent metal cation cofactor.

Reactions among these elements:
1. Dihydroxyacetone phosphate + NADH => Glycerol 3-phosphate + NAD; catalyst: Glycerol-3-phosphate dehydrogenase [NAD(+)], cytoplasmic (GPD1)

Proteins:
Glycerol-3-phosphate dehydrogenase [NAD(+)], cytoplasmic (GPD1, P21695); 1-Acyl-sn-glycerol-3-phosphate acyltransferase epsilon (AGPAT5, Q9NUQ2); Phosphatidate cytidylyltransferase 2 (CDS2, O95674); CDP-diacylglycerol--glycerol-3-phosphate 3-phosphatidyltransferase, mitochondrial (PGS1, Q32NB8); Phosphatidylglycerophosphatase and protein-tyrosine phosphatase 1 (PTPMT1, Q8WUK0); Cardiolipin synthase (CRLS1, Q9UJA2); Glycerol-3-phosphate acyltransferase

Genes in the diagram:
GPAM

Metabolites:
CDP-DG(i-16:0/i-17:0); Coenzyme A; Cytidine monophosphate; Cytidine triphosphate; Dihydroxyacetone phosphate; Glycerol 3-phosphate; Hydrogen Ion; NAD; NADH; Pentadecanoyl-CoA; PG(16:0/16:0); Phosphate; Pyrophosphate; Tridecanoyl-CoA; Water

References:
PMID 16678169, PMID 21173190, PMID 22409430, PMID 18238778, PMID 16460752, PMID 24549054, PMID 7772607, PMID 14702039, PMID 17974005